AGORA2 Paeniclostridium sordellii 8483: Biotin metabolism
Organism: Paeniclostridium sordellii 8483
5 reactions and 7 genes.
Reactions are grouped by the subsystem they have in other AGORA2 strains.

1. 8-amino-7-oxononanoate synthase, EC 2.3.1.47
   L-alanine + H+ + Pimeloyl-CoA <=> 8-Amino-7-oxononanoate + CO2 + CoA  (cytoplasm)
   Genes: Paeniclostridium_sordellii_8483__.RAST.CDS.2712

2. adenosylmethionine-8-amino-7-oxononanoate transaminase, EC 2.6.1.62
   8-Amino-7-oxononanoate + S-Adenosyl-L-methionine <=> S-Adenosyl-4-methylthio-2-oxobutanoate + 7,8-Diaminononanoate  (cytoplasm)
   Genes: Paeniclostridium_sordellii_8483__.RAST.CDS.719

3. dethiobiotin synthase, EC 6.3.3.3
   ATP + CO2 + 7,8-Diaminononanoate => ADP + Dethiobiotin + 3 H+ + phosphate  (cytoplasm)
   Genes: Paeniclostridium_sordellii_8483__.RAST.CDS.720

4. Biotin synthase, EC 2.8.1.6
   S-Adenosyl-L-methionine + Dethiobiotin + Sulfur => Biotin + 5-Deoxyadenosine + H+ + L-methionine  (cytoplasm)
   Genes: Paeniclostridium_sordellii_8483__.RAST.CDS.721

5. biotin-carboxyl-carrier-protein:carbon-dioxide ligase (ADP-forming)
   Holocarboxylase (biotin covalent bound to Lys residue of apoC) + ATP + Bicarbonate => ADP + Carboxybiotin-carboxyl-carrier protein + H+ + phosphate  (cytoplasm)
   Genes: Paeniclostridium_sordellii_8483__.RAST.CDS.411 and unknown gene and Paeniclostridium_sordellii_8483__.RAST.CDS.412 and Paeniclostridium_sordellii_8483__.RAST.CDS.2882